C_acetobutylicum (DriesClose/Validation-PaRMMoSaHN): thioredoxin pathway
Organism: an organism or community that the file does not name
3 reactions and 1 gene.

- H+ + NADPH + trdox => NADP + trdrd in the cytosol. NADPH:oxidized-thioredoxin oxidoreductase (EC 1.8.1.9, 1.6.4.5), encoded by BCPNCO_04605. KEGG R02016; MetaNetX MNXR104766.
- NADPH + S-Glutathionyl-L-cysteine => NADP + GSH + L-Cysteine in the cytosol. L-cysteine,glutathione:NADP+ oxidoreductase (disulfide-forming) (EC 1.8.1.9, 1.6.4.5), encoded by BCPNCO_04605. KEGG R00900; MetaNetX MNXR106738.
- 2 H+ + 2 NADPH + Methylselenic acid => 2 H2O + 2 NADP + Methaneselenol in the cytosol. methaneselenol:NADP+ oxidoreductase (EC 1.8.1.9, 1.6.4.5), encoded by BCPNCO_04605.